Reactions with no subsystem in Tannerella forsythia (strain ATCC 43037 / JCM 10827 / FDC 338) (part 2 of 4)
Subsystem of Path2Models BMID000000140859, a genome-scale metabolic model of Tannerella forsythia (strain ATCC 43037 / JCM 10827 / FDC 338). It holds 551 reactions and 284 genes.

143. MNXR57577_i, EC 4.1.99.17
   3 H(+) + 5'-deoxyadenosine + formate + L-methionine zwitterion + 4-amino-2-methyl-5-phosphonatomethylpyrimidine(2-) + carbon monoxide ⇌ S-adenosyl-L-methionine + 5-amino-1-(5-phosphonato-D-ribosyl)imidazol-3-ium  (intracellular)
   Genes: MetaCyc_GHRQ_2030_MONOMER

144. MNXR49860_i, EC 2.8.1.-
   H(+) + S-adenosyl-L-homocysteine + 5'-deoxyadenosine + L-methionine zwitterion + an unsulfurated sulfur acceptor + 2-methylthio-N-6-isopentyl adenosine-37 tRNA ⇌ 2 S-adenosyl-L-methionine + N-6-isopentyl adenosine-37 tRNA + S-sulfanyl-[acceptor]  (intracellular)
   Genes: MetaCyc_GHRQ_450_MONOMER

145. MNXR49698_i, EC 2.1.1.-
   S-adenosyl-L-homocysteine + a methylated methyl acceptor ⇌ S-adenosyl-L-methionine + a demethylated methyl acceptor  (intracellular)

146. MNXR24845_i, EC 2.1.1.33
   S-adenosyl-L-homocysteine + N7-methylguanine46 in tRNA ⇌ guanine46 in tRNA + S-adenosyl-L-methionine  (intracellular)
   Genes: MetaCyc_GHRQ_2856_MONOMER

147. MNXR57541_i, EC 2.1.1.221
   H(+) + S-adenosyl-L-homocysteine + N1-methylguanine9 in tRNA ⇌ guanine9 in tRNA + S-adenosyl-L-methionine  (intracellular)
   Genes: MetaCyc_GHRQ_1869_MONOMER

148. MNXR57540_i, EC 2.1.1.228
   H(+) + S-adenosyl-L-homocysteine + N1-methylguanine37 in tRNA ⇌ guanine37 in tRNA + S-adenosyl-L-methionine  (intracellular)
   Genes: MetaCyc_GHRQ_1869_MONOMER

149. MNXR62389_i, EC 2.1.1.197
   S-adenosyl-L-homocysteine + malonyl-CoA methyl ester ⇌ S-adenosyl-L-methionine + malonyl-CoA  (intracellular)

150. MNXR63793_i, EC 2.3.1.41
   H(+) + a hexanoyl-[acp] + malonyl-CoA ⇌ CoA + CO(2) + a 3-oxo-octanoyl-[acp]  (intracellular)
   Genes: MetaCyc_GHRQ_8_MONOMER

151. MNXR37881_i, EC 2.3.1.41
   CO(2) + a 3-oxo-octanoyl-[acp] + holo-[acyl-carrier protein] ⇌ a malonyl-[acp] + a hexanoyl-[acp]  (intracellular)

152. MNXR64087_i, EC 2.3.1.179
   a cis,cis-delta17,29-C48:2-[acp] + a malonyl-[acp] ⇌ a cis,cis-delta19,31-3-oxo-C50:2-[acp] + CO(2) + holo-[acyl-carrier protein]  (intracellular)
   Genes: MetaCyc_GHRQ_1089_MONOMER

153. MNXR37889_i, EC 3.1.2.14
   petroselinate + holo-[acyl-carrier protein] ⇌ a petroselinoyl-[acp] + H2O  (intracellular)

154. MNXR64060_i, EC 2.3.1.179
   a cis,cis-delta13,25-C44:2-[acp] + a malonyl-[acp] ⇌ a cis,cis-delta15,27-3-oxo-C46:2-[acp] + CO(2) + holo-[acyl-carrier protein]  (intracellular)
   Genes: MetaCyc_GHRQ_1089_MONOMER

155. MNXR64065_i, EC 1.1.1.100
   H(+) + a cis,cis-delta15,27-3-oxo-C46:2-[acp] + NADPH ⇌ a cis,cis-delta15,27-3-hydroxyC46:2-[acp] + NADP(+)  (intracellular)
   Genes: MetaCyc_GHRQ_1306_MONOMER or MetaCyc_GHRQ_2169_MONOMER

156. MNXR23866_i, EC 1.3.1.39
   H(+) + NADPH + a trans hex-2-enoyl-[acp] ⇌ NADP(+) + a hexanoyl-[acp]  (intracellular)
   Genes: MetaCyc_GHRQ_2369_MONOMER

157. MNXR23949_i, EC 1.3.1.9
   H(+) + NADH(2-) + a trans hex-2-enoyl-[acp] ⇌ a hexanoyl-[acp] + NAD(+)  (intracellular)

158. 4-(phosphonooxy)threonine:NAD oxidoreductase (MNXR16307_i), EC 1.1.1.262
   NADH(2-) + 3-ammonio-2-oxopropyl phosphate(1-) + CO(2) ⇌ 4-(phosphonooxy)-L-threonine + NAD(+)  (intracellular)
   Genes: MetaCyc_GHRQ_2882_MONOMER

159. MNXR61444_i, EC 1.1.1.211, 1.1.1.35
   H(+) + NADH(2-) + 3-oxo-fatty acyl-CoA(4-) ⇌ a (3S)-3-hydroxyacyl-CoA + NAD(+)  (intracellular)
   Genes: MetaCyc_GHRQ_2169_MONOMER

160. MNXR20609_i, EC 5.1.2.3
   a (3R)-3-hydroxyacyl-CoA ⇌ a (3S)-3-hydroxyacyl-CoA  (intracellular)

161. MNXR20333_i, EC 4.2.1.17, 4.2.1.74
   H2O + a trans-2-enoyl-CoA ⇌ a (3S)-3-hydroxyacyl-CoA  (intracellular)
   Genes: MetaCyc_GHRQ_3045_MONOMER

162. MNXR61938_i, EC 6.5.1.2
   DNA + NAD(+) + (deoxynucleotides)(m) ⇌ AMP + beta-nicotinamide D-ribonucleotide + (deoxynucleotides)(m)  (intracellular)
   Genes: MetaCyc_GHRQ_210_MONOMER

163. MNXR61937_i, EC 6.5.1.1
   diphosphate(3-) + AMP + deoxyribonucleotide ⇌ deoxyribonucleotide + ATP + (deoxynucleotides)(m)  (intracellular)
   Genes: MetaCyc_GHRQ_210_MONOMER

164. MNXR63912_i, EC 1.6.5.3, 1.6.5.9
   H(+) + NADH(2-) + L-glutamine residue ⇌ an ubiquinol + NAD(+)  (intracellular)
   Genes: MetaCyc_GHRQ_2136_MONOMER or MetaCyc_GHRQ_2137_MONOMER or MetaCyc_GHRQ_2138_MONOMER or MetaCyc_GHRQ_2612_MONOMER

165. MNXR61961_i, EC 1.1.5.2
   beta-D-glucose + L-glutamine residue ⇌ an ubiquinol + D-glucono-1,5-lactone  (intracellular)

166. MNXR61449_i, EC 1.10.2.2
   2 a reduced c-type cytochrome + L-glutamine residue ⇌ an ubiquinol + 2 ferricytochrome c  (intracellular)

167. MNXR63900_i, EC 1.1.5.3
   L-glutamine residue + sn-glycerol 3-phosphate(2-) ⇌ an ubiquinol + glycerone phosphate  (intracellular)

168. MNXR63906_i, EC 1.10.3.-
   4 H(+) + 2 H2O + 2 L-glutamine residue ⇌ 4 H(+) + 2 an ubiquinol + dioxygen  (intracellular)
   Genes: MetaCyc_GHRQ_1786_MONOMER or MetaCyc_GHRQ_1787_MONOMER

169. MNXR62587_i, EC 1.10.3.10, 1.10.3.11
   5 H(+) + 2 H2O + 2 L-glutamine residue ⇌ 5 H(+) + 2 an ubiquinol + dioxygen  (intracellular)
   Genes: MetaCyc_GHRQ_1786_MONOMER or MetaCyc_GHRQ_1787_MONOMER

170. MNXR63948_i, EC 1.3.5.2, 1.3.99.11
   (S)-dihydroorotate + L-glutamine residue ⇌ an ubiquinol + orotate  (intracellular)
   Genes: MetaCyc_GHRQ_241_MONOMER

171. MNXR64189_i, EC 1.3.5.1
   succinate(2-) + L-glutamine residue ⇌ an ubiquinol + fumarate(2-)  (intracellular)
   Genes: MetaCyc_GHRQ_1632_MONOMER or MetaCyc_GHRQ_1633_MONOMER

172. MNXR62045_i, EC 1.6.5.3
   5 H(+) + NADH(2-) + L-glutamine residue ⇌ 4 H(+) + an ubiquinol + NAD(+)  (intracellular)
   Genes: MetaCyc_GHRQ_2136_MONOMER or MetaCyc_GHRQ_2137_MONOMER or MetaCyc_GHRQ_2138_MONOMER or MetaCyc_GHRQ_2140_MONOMER or MetaCyc_GHRQ_2612_MONOMER

173. MNXR63984_i
   H(+) + an ubiquinol + (S)-1-pyrroline-5-carboxylate ⇌ L-proline + L-glutamine residue  (intracellular)
   Genes: MetaCyc_GHRQ_2587_MONOMER

174. MNXR37261_i, EC 1.14.13.83
   H2O + NAD(+) + precorrin-3B ⇌ H(+) + NADH(2-) + precorrin-3A(7-) + dioxygen  (intracellular)

175. MNXR9877_i, EC 3.6.1.18, 3.6.1.22, 3.6.1.9
   2 H(+) + AMP + NMNH ⇌ NADH(2-) + H2O  (intracellular)
   Genes: MetaCyc_GHRQ_2890_MONOMER

176. MNXR22348_i
   NADH(2-) + H2O ⇌ (6S)-6beta-hydroxy-1,4,5,6-tetrahydronicotinamide adenine dinucleotide  (intracellular)

177. MNXR22349_i
   NADH(2-) + H2O ⇌ (6R)-6beta-hydroxy-1,4,5,6-tetrahydronicotinamide adenine dinucleotide  (intracellular)

178. MNXR23444_i, EC 1.14.99.40
   H(+) + NADH(2-) + FMNH2 + dioxygen ⇌ 5,6-dimethylbenzimidazole + D-erythrose 4-phosphate(2-) + unknown + NAD(+)  (intracellular)

179. acyl-[acyl-carrier-protein]:NAD+ oxidoreductase (MNXR56671_i), EC 1.3.1.9
   H(+) + NADH(2-) + a trans-2-enoyl-[acyl-carrier protein] ⇌ NAD(+) + acyl-[acyl-carrier protein]  (intracellular)
   Genes: MetaCyc_GHRQ_2369_MONOMER

180. MNXR63417_i, EC 3.1.2.14
   H2O + acyl-[acyl-carrier protein] ⇌ fatty acid anion + holo-[acyl-carrier protein]  (intracellular)
   Genes: MetaCyc_GHRQ_453_MONOMER

181. Carboxylic-ester hydrolase (MNXR59173_i), EC 3.1.1.1
   H(+) + fatty acid anion + a primary alcohol ⇌ carboxylic ester + H2O  (intracellular)
   Genes: MetaCyc_GHRQ_1192_MONOMER

182. MNXR64046_i, EC 2.3.1.179
   a cis,cis-delta11,23-C42:2-[acp] + a malonyl-[acp] ⇌ a cis,cis-delta13,25-3-oxo-C44:2-[acp] + CO(2) + holo-[acyl-carrier protein]  (intracellular)
   Genes: MetaCyc_GHRQ_1089_MONOMER

183. MNXR64030_i, EC 2.3.1.179
   a cis,cis-delta3,15-C34:2-[acp] + a malonyl-[acp] ⇌ a cis,cis-delta5,17-3-oxo-C36:2-[acp] + CO(2) + holo-[acyl-carrier protein]  (intracellular)
   Genes: MetaCyc_GHRQ_1089_MONOMER

184. MNXR64058_i, EC 1.1.1.100
   H(+) + a cis,cis-delta5,17-3-oxo-C36:2-[acp] + NADPH ⇌ a cis,cis-delta5,17-3-hydroxyC36:2[acp] + NADP(+)  (intracellular)
   Genes: MetaCyc_GHRQ_1306_MONOMER or MetaCyc_GHRQ_2169_MONOMER

185. MNXR23876_i, EC 1.3.1.39
   H(+) + NADPH + a trans dodec-2-enoyl-[acp] ⇌ NADP(+) + a dodecanoyl-[acp]  (intracellular)
   Genes: MetaCyc_GHRQ_2369_MONOMER

186. MNXR63796_i, EC 2.3.1.41
   H(+) + a dodecanoyl-[acp] + malonyl-CoA ⇌ CoA + CO(2) + a 3-oxo-myristoyl-[acp]  (intracellular)
   Genes: MetaCyc_GHRQ_8_MONOMER

187. MNXR37884_i, EC 2.3.1.41
   CO(2) + a 3-oxo-myristoyl-[acp] + holo-[acyl-carrier protein] ⇌ a dodecanoyl-[acp] + a malonyl-[acp]  (intracellular)

188. MNXR64090_i, EC 2.3.1.179
   a cis,cis-delta15,33-C52:2-[acp] + a malonyl-[acp] ⇌ a cis,cis-delta17,35-3-oxo-C54:2-[acp] + CO(2) + holo-[acyl-carrier protein]  (intracellular)
   Genes: MetaCyc_GHRQ_1089_MONOMER

189. MNXR64025_i, EC 1.1.1.100
   H(+) + a cis,cis-delta17,35-3-oxo-C54:2-[acp] + NADPH ⇌ a cis,cis-delta17,35-3-hydroxyC54:2-[acp] + NADP(+)  (intracellular)
   Genes: MetaCyc_GHRQ_1306_MONOMER or MetaCyc_GHRQ_2169_MONOMER

190. MNXR1262_i
   H(+) + cobalt-precorrin-6A + NADPH ⇌ cobalt-precorrin-6B + NADP(+)  (intracellular)

191. MNXR17541_i, EC 2.1.1.-
   H(+) + S-adenosyl-L-homocysteine + cobalt-precorrin-7 ⇌ S-adenosyl-L-methionine + cobalt-precorrin-6B  (intracellular)

192. MNXR20781_i, EC 1.97.1.-
   S-adenosyl-L-methionine + an inactive ribonucleoside triphosphate reductase ⇌ an active ribonucleoside triphosphate reductase + 5'-deoxyadenosine + L-methionine zwitterion  (intracellular)
   Genes: MetaCyc_GHRQ_1028_MONOMER

193. MNXR61474_i, EC 1.8.4.12
   thioredoxin + a protein-L-methionine-(R)-S-oxide ⇌ thioredoxin disulfide + H2O + L-methionine zwitterion  (intracellular)
   Genes: MetaCyc_GHRQ_802_MONOMER

194. L-methionine:thioredoxin-disulfide S-oxidoreductase [L-methionine (R)-S-oxide-forming] (MNXR3501_i), EC 1.8.4.14
   thioredoxin + L-methionine (R)-S-oxide zwitterion ⇌ thioredoxin disulfide + H2O + L-methionine zwitterion  (intracellular)
   Genes: MetaCyc_GHRQ_802_MONOMER

195. MNXR24120_i, EC 2.4.99.17
   2 H(+) + an epoxyqueuosine34 in tRNA + adenine + L-methionine zwitterion ⇌ a 7-aminomethyl-7-deazaguanosine34 in tRNA + S-adenosyl-L-methionine  (intracellular)
   Genes: MetaCyc_GHRQ_1301_MONOMER or MetaCyc_GHRQ_1761_MONOMER

196. MNXR63854_i, EC 2.4.2.29
   7-ammoniomethyl-7-deazaguanine + a guanine34 in tRNA ⇌ a 7-aminomethyl-7-deazaguanosine34 in tRNA + guanine  (intracellular)
   Genes: MetaCyc_GHRQ_2268_MONOMER

197. MNXR24172_i, EC 3.2.2.1
   H2O + guanosine ⇌ aldehydo-D-ribose + guanine  (intracellular)

198. MNXR6175_i, EC 3.2.2.3
   H2O + uridine ⇌ uracil + aldehydo-D-ribose  (intracellular)

199. MNXR24255_i
   beta-D-ribose ⇌ aldehydo-D-ribose  (intracellular)

200. MNXR5507_i, EC 3.2.2.-
   H2O + cytidine ⇌ aldehydo-D-ribose + cytosine  (intracellular)

201. MNXR24137_i, EC 3.2.2.27
   uracil + an AP(apurinic or apyrimidinic) site created by glycosylic bond cleavage ⇌ a DNA with uracil  (intracellular)
   Genes: MetaCyc_GHRQ_2131_MONOMER

202. MNXR63937_i
   S-adenosyl-L-homocysteine + a protein containing methylthiolated aspartate ⇌ S-adenosyl-L-methionine + protein polypeptide chain  (intracellular)
   Genes: MetaCyc_GHRQ_2736_MONOMER

203. MNXR61742_i, EC 3.4.11.15, 3.4.11.20, 3.4.11.21, 3.4.11.3, 3.4.11.6, 3.4.18.1, 3.4.21.-, 3.4.21.1, 3.4.21.10, 3.4.21.100, 3.4.21.102, 3.4.21.103, 3.4.21.106, 3.4.21.107, 3.4.21.108, 3.4.21.109, 3.4.21.112, 3.4.21.117, 3.4.21.118, 3.4.21.12, 3.4.21.19, 3.4.21.2, 3.4.21.20, 3.4.21.25, 3.4.21.26, 3.4.21.3, 3.4.21.34, 3.4.21.35, 3.4.21.36, 3.4.21.37, 3.4.21.39, 3.4.21.4, 3.4.21.48, 3.4.21.49, 3.4.21.50, 3.4.21.53, 3.4.21.57, 3.4.21.59, 3.4.21.61, 3.4.21.62, 3.4.21.63, 3.4.21.64, 3.4.21.65, 3.4.21.66, 3.4.21.67, 3.4.21.70, 3.4.21.71, 3.4.21.76, 3.4.21.78, 3.4.21.79, 3.4.21.80, 3.4.21.81, 3.4.21.82, 3.4.21.90, 3.4.21.91, 3.4.21.92, 3.4.21.93, 3.4.21.94, 3.4.21.96, 3.4.21.97, 3.4.21.99, 3.4.22.1, 3.4.22.10, 3.4.22.15, 3.4.22.16, 3.4.22.2, 3.4.22.25, 3.4.22.27, 3.4.22.3, 3.4.22.30, 3.4.22.31, 3.4.22.32, 3.4.22.33, 3.4.22.34, 3.4.22.35, 3.4.22.37, 3.4.22.38, 3.4.22.39, 3.4.22.41, 3.4.22.42, 3.4.22.43, 3.4.22.44, 3.4.22.46, 3.4.22.47, 3.4.22.48, 3.4.22.50, 3.4.22.51, 3.4.22.52, 3.4.22.6, 3.4.22.67, 3.4.22.7, 3.4.22.8, 3.4.23.1, 3.4.23.12, 3.4.23.16, 3.4.23.18, 3.4.23.19, 3.4.23.2, 3.4.23.20, 3.4.23.21, 3.4.23.22, 3.4.23.23, 3.4.23.24, 3.4.23.25, 3.4.23.26, 3.4.23.28, 3.4.23.29, 3.4.23.3, 3.4.23.30, 3.4.23.31, 3.4.23.32, 3.4.23.34, 3.4.23.40, 3.4.23.41, 3.4.23.42, 3.4.23.44, 3.4.23.47, 3.4.23.49, 3.4.23.5, 3.4.24.1, 3.4.24.11, 3.4.24.12, 3.4.24.15, 3.4.24.17, 3.4.24.18, 3.4.24.20, 3.4.24.21, 3.4.24.22, 3.4.24.23, 3.4.24.24, 3.4.24.25, 3.4.24.26, 3.4.24.27, 3.4.24.28, 3.4.24.29, 3.4.24.30, 3.4.24.31, 3.4.24.33, 3.4.24.34, 3.4.24.35, 3.4.24.36, 3.4.24.37, 3.4.24.38, 3.4.24.39, 3.4.24.40, 3.4.24.41, 3.4.24.42, 3.4.24.43, 3.4.24.44, 3.4.24.45, 3.4.24.46, 3.4.24.47, 3.4.24.48, 3.4.24.49, 3.4.24.50, 3.4.24.51, 3.4.24.52, 3.4.24.53, 3.4.24.54, 3.4.24.6, 3.4.24.60, 3.4.24.61, 3.4.24.62, 3.4.24.63, 3.4.24.65, 3.4.24.66, 3.4.24.67, 3.4.24.69, 3.4.24.72, 3.4.24.73, 3.4.24.74, 3.4.24.78, 3.4.24.81, 3.4.24.83, 3.4.24.85, 3.4.25.1, 5.3.4.1
   protein polypeptide chain ⇌ a peptide  (intracellular)
   Genes: MetaCyc_GHRQ_2927_MONOMER or MetaCyc_GHRQ_2926_MONOMER or MetaCyc_GHRQ_429_MONOMER

204. MNXR61806_i, EC 3.4.24.32, 3.5.1.28
   H2O + peptidoglycan ⇌ N-acetylmuramate + a peptide  (intracellular)
   Genes: MetaCyc_GHRQ_3207_MONOMER

205. MNXR61786_i, EC 3.4.21.89
   H2O + a peptide with a leader sequence ⇌ a leader sequence + a peptide  (intracellular)
   Genes: MetaCyc_GHRQ_346_MONOMER or MetaCyc_GHRQ_373_MONOMER or MetaCyc_GHRQ_1326_MONOMER or MetaCyc_GHRQ_1327_MONOMER or MetaCyc_GHRQ_2948_MONOMER

206. MNXR61807_i, EC 3.4.24.-, 3.4.24.55, 3.4.24.76, 3.4.24.77
   H2O + protein polypeptide chain ⇌ a peptide  (intracellular)
   Genes: MetaCyc_GHRQ_2927_MONOMER

207. MNXR61783_i, EC 3.4.21.83, 3.4.24.16, 3.4.24.70
   oligopeptide ⇌ a peptide  (intracellular)
   Genes: MetaCyc_GHRQ_2927_MONOMER

208. MNXR61744_i, EC 3.4.11.18
   H2O + a protein with N-terminal methionine ⇌ L-methionine zwitterion + a peptide  (intracellular)
   Genes: MetaCyc_GHRQ_1562_MONOMER

209. MNXR61805_i, EC 3.4.24.3, 3.4.24.7
   a peptide ⇌ a collagen  (intracellular)
   Genes: MetaCyc_GHRQ_1350_MONOMER

210. MNXR61518_i, EC 2.4.1.109
   a dolichyl β-D-mannosyl phosphate + protein polypeptide chain ⇌ a dolichyl phosphate + an O-D-mannosyl-protein  (intracellular)
   Genes: MetaCyc_GHRQ_2271_MONOMER

211. MNXR21572_i, EC 2.1.1.170
   N7-methylguanine527 in 16S rRNA + S-adenosyl-L-homocysteine ⇌ guanine527 in 16S rRNA + S-adenosyl-L-methionine  (intracellular)
   Genes: MetaCyc_GHRQ_2718_MONOMER

212. MNXR37817_i, EC 2.1.1.133
   S-adenosyl-L-homocysteine + cobalt-precorrin-5A ⇌ S-adenosyl-L-methionine + cobalt-precorrin-4  (intracellular)
   Genes: MetaCyc_GHRQ_2631_MONOMER

213. MNXR37816_i, EC 2.1.1.131
   H(+) + S-adenosyl-L-methionine + cobalt-precorrin-3 ⇌ S-adenosyl-L-homocysteine + cobalt-precorrin-4  (intracellular)
   Genes: MetaCyc_GHRQ_2629_MONOMER

214. RXN-13826
   precorrin-7: C44H52N4O14 + S-adenosyl-L-methionine ⇌ precorrin-8X(7-) + S-adenosyl-L-homocysteine + 2 H(+)  (intracellular)
   Genes: MetaCyc_GHRQ_2630_MONOMER

215. RXN-13824
   precorrin-6B + S-adenosyl-L-methionine ⇌ precorrin-7: C44H52N4O14 + S-adenosyl-L-homocysteine + CO(2) + 3 H(+)  (intracellular)
   Genes: MetaCyc_GHRQ_2630_MONOMER

216. MNXR36765_i, EC 2.1.1.131
   2 H(+) + precorrin-4(8-) + S-adenosyl-L-homocysteine ⇌ S-adenosyl-L-methionine + precorrin-3B  (intracellular)
   Genes: MetaCyc_GHRQ_2629_MONOMER

217. S-adenosyl-L-methionine:tRNA 5-methylaminomethyl-2-thiouridine methyltransferase (MNXR59168_i), EC 2.1.1.61
   H(+) + S-adenosyl-L-homocysteine + tRNA containing 5-methylaminomethyl-2-thiouridylate ⇌ S-adenosyl-L-methionine + a tRNA containing 5-aminomethyl-2-thiouridine  (intracellular)
   Genes: MetaCyc_GHRQ_1590_MONOMER

218. MNXR24116_i
   H(+) + S-adenosyl-L-homocysteine + a [protein]-N5-methyl-L-glutamine ⇌ S-adenosyl-L-methionine + a [protein]-L-glutamine  (intracellular)
   Genes: MetaCyc_GHRQ_1438_MONOMER

219. MNXR61515_i, EC 2.3.2.13
   an alkylamine + a [protein]-L-glutamine ⇌ NH4(+) + a protein-N5-alkylglutamine  (intracellular)
   Genes: MetaCyc_GHRQ_1084_MONOMER or MetaCyc_GHRQ_2476_MONOMER

220. MNXR63351_i
   2 H(+) + H2O + dioxygen + 4-Imidazolone-5-propanoate ⇌ NH4(+) + formate + 4-oxoglutaramate  (intracellular)

221. Formyl-L-methionyl peptide amidohydrolase (MNXR7342_i), EC 3.5.1.88
   H2O + formyl-L-methionyl peptide ⇌ H(+) + formate + methionyl peptide  (intracellular)
   Genes: MetaCyc_GHRQ_2894_MONOMER

222. glycinamide ribonucleotide transformylase (MNXR2552_i), EC 2.1.2.-
   H(+) + N(2)-formyl-N(1)-(5-phospho-D-ribosyl)glycinamide(2-) + ADP + phosphate ⇌ ATP + formate + N(1)-(5-phospho-D-ribosyl)glycinamide(1-)  (intracellular)
   Genes: MetaCyc_GHRQ_1087_MONOMER

223. MNXR22864_i
   H2O + formyl-isoglutamine ⇌ formate + L-isoglutamine  (intracellular)

224. GTP 7,8-8,9-dihydrolase (MNXR2834_i), EC 3.5.4.16
   H2O + GTP ⇌ H(+) + formate + 7,8-dihydroneopterin 3'-triphosphate(4-)  (intracellular)
   Genes: MetaCyc_GHRQ_2464_MONOMER

225. R09094 (MNXR55423_i)
   H(+) + formate ⇌ CO(2) + H2  (intracellular)

226. MNXR62640_i, EC 2.5.1.3
   2 H(+) + 2-Methyl-4-amino-5-hydroxymethylpyrimidine diphosphate + 2-(2-carboxy-4-methylthiazol-5-yl)ethyl phosphate ⇌ diphosphate(3-) + CO(2) + thiamine(1+) monophosphate(2-)  (intracellular)

227. MNXR64081_i, EC 2.3.1.179
   a cis,cis-delta3,21-C40:2-[acp] + a malonyl-[acp] ⇌ a cis,cis-delta5,23-3-oxo-C42:2-[acp] + CO(2) + holo-[acyl-carrier protein]  (intracellular)
   Genes: MetaCyc_GHRQ_1089_MONOMER

228. MNXR64070_i, EC 2.3.1.179
   a cis,cis-delta11,23-3-oxo-C42:2-[acp] + CO(2) + holo-[acyl-carrier protein] ⇌ a cis,cis-delta9,21-C40:2-[acp] + a malonyl-[acp]  (intracellular)
   Genes: MetaCyc_GHRQ_1089_MONOMER

229. MNXR64016_i, EC 2.3.1.179
   a cis,cis-delta13,31-C50:2-[acp] + a malonyl-[acp] ⇌ a cis,cis-delta15,33-3-oxo-C52:2-[acp] + CO(2) + holo-[acyl-carrier protein]  (intracellular)
   Genes: MetaCyc_GHRQ_1089_MONOMER

230. MNXR64069_i, EC 2.3.1.179
   a cis,cis-delta7,25-C44:2-[acp] + a malonyl-[acp] ⇌ a cis,cis-delta9,27-3-oxo-C46:2-[acp] + CO(2) + holo-[acyl-carrier protein]  (intracellular)
   Genes: MetaCyc_GHRQ_1089_MONOMER

231. MNXR64073_i, EC 1.1.1.100
   H(+) + a cis,cis-delta9,27-3-oxo-C46:2-[acp] + NADPH ⇌ a cis,cis-delta9,27-3-hydroxyC46:2-[acp] + NADP(+)  (intracellular)
   Genes: MetaCyc_GHRQ_1306_MONOMER or MetaCyc_GHRQ_2169_MONOMER

232. Acyl-[acyl-carrier protein]:NADP+ oxidoreductase (MNXR56664_i), EC 1.3.1.10, 1.3.1.39
   H(+) + a trans-2-enoyl-[acyl-carrier protein] + NADPH ⇌ NADP(+) + acyl-[acyl-carrier protein]  (intracellular)
   Genes: MetaCyc_GHRQ_2369_MONOMER

233. RXN-13835
   acyl-[acyl-carrier protein] + a reduced flavodoxin + dioxygen ⇌ a 7-hydroxy-long-chain acyl-[acp]: + an oxidized flavodoxin + H2O  (intracellular)

234. RXN-13837
   7-oxoheptanoyl-[acyl-carrier-protein]: + an oxidized flavodoxin + H2O ⇌ a pimelyl-[acp] + a reduced flavodoxin + H(+)  (intracellular)

235. RXN-13834
   acyl-[acyl-carrier protein] + 2 a reduced flavodoxin + 3 dioxygen ⇌ a pimelyl-[acp] + an n-alkanal + 2 an oxidized flavodoxin + 3 H2O + H(+)  (intracellular)

236. MNXR37414_i, EC 2.3.1.47
   H(+) + a pimelyl-[acp] + L-alanine zwitterion ⇌ 8-amino-7-oxononanoic acid zwitterion + CO(2) + holo-[acyl-carrier protein]  (intracellular)
   Genes: MetaCyc_GHRQ_2577_MONOMER

237. MNXR64082_i, EC 2.3.1.179
   a cis,cis-delta11,29-3-oxo-C48:2-[acp] + CO(2) + holo-[acyl-carrier protein] ⇌ a cis,cis-delta9,27-C46:2-[acp] + a malonyl-[acp]  (intracellular)
   Genes: MetaCyc_GHRQ_1089_MONOMER

238. MNXR64071_i, EC 2.3.1.179
   a malonyl-[acp] + a cis,cis-delta19-37-C56:2-[acp] ⇌ a cis,cis-delta21,39-3-oxo-C58:2-[acp] + CO(2) + holo-[acyl-carrier protein]  (intracellular)
   Genes: MetaCyc_GHRQ_1089_MONOMER

239. MNXR64088_i, EC 2.3.1.179
   a cis,cis-delta5,17-C36:2-[acp] + a malonyl-[acp] ⇌ a cis,cis-delta7,19-3-oxo-C38:2-[acp] + CO(2) + holo-[acyl-carrier protein]  (intracellular)
   Genes: MetaCyc_GHRQ_1089_MONOMER

240. MNXR64048_i, EC 2.3.1.179
   a cis,cis-delta5,23-C42:2-[acp] + a malonyl-[acp] ⇌ a cis,cis-delta7,25-3-oxo-C44:2-[acp] + CO(2) + holo-[acyl-carrier protein]  (intracellular)
   Genes: MetaCyc_GHRQ_1089_MONOMER

241. MNXR64076_i, EC 2.3.1.179
   a cis,cis-delta15,27-C46:2-[acp] + a malonyl-[acp] ⇌ a cis,cis-delta17,29-3-oxo-C48:2-[acp] + CO(2) + holo-[acyl-carrier protein]  (intracellular)
   Genes: MetaCyc_GHRQ_1089_MONOMER

242. MNXR64079_i, EC 1.1.1.100
   H(+) + a cis,cis-delta17,29-3-oxo-C48:2-[acp] + NADPH ⇌ a cis,cis-delta17,29-3-hydroxyC48:2-[acp] + NADP(+)  (intracellular)
   Genes: MetaCyc_GHRQ_1306_MONOMER or MetaCyc_GHRQ_2169_MONOMER

243. MNXR23883_i, EC 1.3.1.39
   H(+) + NADPH + a trans hexadecenoyl-[acp] ⇌ a palmitoyl-[acp] + NADP(+)  (intracellular)

244. MNXR63788_i, EC 2.3.1.41
   H(+) + a palmitoyl-[acp] + malonyl-CoA ⇌ a 3-oxo-stearoyl-[acp] + CoA + CO(2)  (intracellular)
   Genes: MetaCyc_GHRQ_8_MONOMER

245. RXN3O-1803
   a palmitoyl-[acp] + a malonyl-[acp] ⇌ a 3-oxo-stearoyl-[acp] + CO(2) + holo-[acyl-carrier protein]  (intracellular)

246. MNXR64010_i, EC 2.3.1.179
   a cis,cis-delta11,29-C48:2-[acp] + a malonyl-[acp] ⇌ a cis,cis-delta13,31-3-oxo-C50:2-[acp] + CO(2) + holo-[acyl-carrier protein]  (intracellular)
   Genes: MetaCyc_GHRQ_1089_MONOMER

247. MNXR64011_i, EC 1.1.1.100
   H(+) + a cis,cis-delta13,31-3-oxo-C50:2-[acp] + NADPH ⇌ a cis,cis-delta13,31-3-hydroxy C50:2-[acp] + NADP(+)  (intracellular)
   Genes: MetaCyc_GHRQ_1306_MONOMER or MetaCyc_GHRQ_2169_MONOMER

248. MNXR23880_i, EC 1.3.1.39
   H(+) + NADPH + a trans tetradec-2-enoyl-[acp] ⇌ NADP(+) + a myristoyl-[acp]  (intracellular)

249. MNXR37885_i, EC 2.3.1.41
   CO(2) + a 3-oxo-palmitoyl-[acp] + holo-[acyl-carrier protein] ⇌ a myristoyl-[acp] + a malonyl-[acp]  (intracellular)

250. MNXR63797_i, EC 2.3.1.41
   H(+) + a myristoyl-[acp] + malonyl-CoA ⇌ CoA + CO(2) + a 3-oxo-palmitoyl-[acp]  (intracellular)
   Genes: MetaCyc_GHRQ_8_MONOMER

251. MNXR63219_i
   H(+) + a 2(R)-hydroperoxy fatty acid ⇌ CO(2) + H2O + fatty aldehyde  (intracellular)

252. 3-(indol-3-yl)pyruvate:ferredoxin oxidoreductase (decarboxylating,CoA-indole-acetylating) (MNXR8401_i), EC 1.2.7.8
   CO(2) + reduced ferredoxin + indol-3-ylacetyl-CoA(4-) ⇌ CoA + oxidized ferredoxin + 3-(indol-3-yl)pyruvate  (intracellular)
   Genes: MetaCyc_GHRQ_2743_MONOMER or MetaCyc_GHRQ_2744_MONOMER

253. MNXR61479_i, EC 1.2.7.2
   CO(2) + reduced ferredoxin + propanoyl-CoA ⇌ CoA + 2-oxobutanoate + oxidized ferredoxin  (intracellular)
   Genes: MetaCyc_GHRQ_2681_MONOMER

254. MNXR62608_i, EC 4.1.1.32
   CO(2) + phosphoenolpyruvate + IDP ⇌ ITP(3-) + oxaloacetate  (intracellular)
   Genes: MetaCyc_GHRQ_935_MONOMER

255. MNXR62231_i
   2-Hydroxymuconate semialdehyde + CO(2) ⇌ H(+) + H(+) + 2-hydroxy-5-carboxymuconate-6-semialdehyde  (intracellular)

256. MNXR21085_i
   H(+) + 2-hydroxy-5-carboxymuconate-6-semialdehyde ⇌ 3,4-dihydroxybenzoate + dioxygen  (intracellular)

257. superoxide:superoxide oxidoreductase (MNXR4893_i), EC 1.15.1.1
   2 H(+) + 2 superoxide ⇌ hydrogen peroxide + dioxygen  (intracellular)
   Genes: MetaCyc_GHRQ_1921_MONOMER

258. MNXR61914_i, EC 1.9.3.1
   2 H2O + 4 ferricytochrome c ⇌ 4 a reduced c-type cytochrome + dioxygen  (intracellular)

259. MNXR22215_i
   2 Fe(2+) + 2 dioxygen ⇌ 2 Fe(3+) + 2 superoxide  (intracellular)

260. MNXR62621_i
   H(+) + Fe(2+) + hydrogen peroxide ⇌ Fe(3+) + H2O + hydroxyl  (intracellular)

261. MNXR62372_i
   H(+) + 8-oxo-dGTP ⇌ dGTP(3-) + hydroxyl  (intracellular)

262. MNXR62371_i
   H(+) + 8-oxo-GTP ⇌ GTP + hydroxyl  (intracellular)

263. MNXR24366_i
   H2O + dGTP(3-) + an oxidized flavodoxin ⇌ a reduced flavodoxin + GTP  (intracellular)

264. RXN-13991
   a 7,8-dihydroxy-long-chain acyl-[acp]: + dioxygen + a reduced flavodoxin ⇌ 7-oxoheptanoyl-[acyl-carrier-protein]: + an n-alkanal + 2 H2O + an oxidized flavodoxin  (intracellular)

265. RXN-13836
   a 7-hydroxy-long-chain acyl-[acp]: + a reduced flavodoxin + dioxygen ⇌ a 7,8-dihydroxy-long-chain acyl-[acp]: + an oxidized flavodoxin + H2O  (intracellular)

266. MNXR24365_i
   H2O + dATP + an oxidized flavodoxin ⇌ ATP + a reduced flavodoxin  (intracellular)

267. MNXR24363_i
   H2O + dCTP(3-) + an oxidized flavodoxin ⇌ a reduced flavodoxin + CTP(3-)  (intracellular)

268. MNXR24364_i
   H2O + an oxidized flavodoxin + dUTP(3-) ⇌ UTP (3-) + a reduced flavodoxin  (intracellular)

269. MNXR14429_i, EC 3.1.3.2, 3.6.1.29, 3.6.1.5
   H(+) + 2 H(+) + UMP(2-) + 2 phosphate ⇌ UTP (3-) + 2 H2O  (intracellular)

270. MNXR63932_i, EC 2.7.7.41
   H(+) + a 1,2-diacylglycerol-3-phosphate + CTP(3-) ⇌ diphosphate(3-) + a CDP-2,3,4-saturated-diacylglycerol  (intracellular)
   Genes: MetaCyc_GHRQ_2356_MONOMER

271. MNXR20176_i, EC 6.3.4.15
   a biotinylated [BCCP monomer] + diphosphate(3-) + AMP ⇌ a [biotin-carboxyl-carrier protein monomer] + ATP + biotin  (intracellular)
   Genes: MetaCyc_GHRQ_653_MONOMER

272. MNXR63945_i, EC 3.1.7.2
   H(+) + diphosphate(3-) + GTP ⇌ H(+) + guanosine 3'-diphosphate 5'-triphosphate + H2O  (intracellular)
   Genes: MetaCyc_GHRQ_1467_MONOMER

273. MNXR14612_i, EC 2.7.7.48, 2.7.7.6
   diphosphate(3-) + RNA ⇌ RNA + ribonucleoside triphosphate  (intracellular)
   Genes: MetaCyc_GHRQ_1568_MONOMER or MetaCyc_GHRQ_1942_MONOMER or MetaCyc_GHRQ_1943_MONOMER

274. MNXR61660_i, EC 3.1.27.1, 3.1.27.5
   RNA + H2O ⇌ a 3' phosphooligonucleotide + nucleoside 3'-phosphate  (intracellular)
   Genes: MetaCyc_GHRQ_1107_MONOMER or MetaCyc_GHRQ_2752_MONOMER

275. MNXR17217_i, EC 2.7.7.56, 2.7.7.8
   RNA + ribonucleoside diphosphate ⇌ RNA + phosphate  (intracellular)
   Genes: MetaCyc_GHRQ_1037_MONOMER or MetaCyc_GHRQ_1466_MONOMER

276. diphosphate phosphohydrolase (MNXR4373_i), EC 3.6.1.1
   H(+) + 2 phosphate ⇌ diphosphate(3-) + H2O  (intracellular)
   Genes: MetaCyc_GHRQ_2848_MONOMER